Lactobacillus parabuchneri strain DSM 15352 (Tjmoutinho/Lactobacillus): Glycine, serine and threonine metabolism
Organism: Lentilactobacillus parabuchneri
18 reactions and 29 genes.
The model file names no subsystems; reactions are grouped by the subsystem or pathway that their identifiers have in BiGG, VMH, KEGG or MetaCyc, so a group may be only a fragment of its pathway.

reaction | equation | compartment | EC | gene rule | PMID
rxn00337_c: ATP:L-aspartate 4-phosphotransferase | ATP + L-Aspartate <-> ADP + 4-Phospho-L-aspartate | cytosol | 2.7.2.4 | (152331_._3_._peg_._1405 or 152331_._3_._peg_._2096) or 152331_._3_._peg_._1827 | -
rxn01643_c: L-Aspartate-4-semialdehyde:NADP+ oxidoreductase (phosphorylating) | NADPH + H+ + 4-Phospho-L-aspartate -> NADP + Phosphate + L-Aspartate4-semialdehyde | cytosol | 1.2.1.11 | 152331_._3_._peg_._1397 or 152331_._3_._peg_._1397 | -
rxn01301_c: L-Homoserine:NAD+ oxidoreductase | NAD + L-Homoserine <-> NADH + H+ + L-Aspartate4-semialdehyde | cytosol | 1.1.1.3 | 152331_._3_._peg_._2095 or 152331_._3_._peg_._2095 | -
rxn01302_c: L-Homoserine:NADP+ oxidoreductase | NADP + L-Homoserine <-> NADPH + H+ + L-Aspartate4-semialdehyde | cytosol | 1.1.1.3 | 152331_._3_._peg_._2095 or 152331_._3_._peg_._2095 | -
rxn01102_c: ATP:(R)-glycerate 3-phosphotransferase | ATP + Glycerate <-> ADP + H+ + 3-Phosphoglycerate | cytosol | 2.7.1.31 | 152331_._3_._peg_._825 or 152331_._3_._peg_._826 | -
rxn01101_c: 3-Phospho-D-glycerate:NAD+ 2-oxidoreductase | NAD + 3-Phosphoglycerate <-> NADH + H+ + 3-Phosphonooxypyruvate | cytosol | 1.1.1.95 | 152331_._3_._peg_._141 or 152331_._3_._peg_._1570 or 152331_._3_._peg_._1993 or 152331_._3_._peg_._232 or 152331_._3_._peg_._2324 or 152331_._3_._peg_._2478 or 152331_._3_._peg_._387 | -
rxn02914_c: 3-Phosphoserine:2-oxoglutarate aminotransferase | 2-Oxoglutarate + phosphoserine <-> L-Glutamate + 3-Phosphonooxypyruvate | cytosol | 2.6.1.52 | 152331_._3_._peg_._142 | -
rxn01013_c: D-Glycerate:NADP+ 2-oxidoreductase | NADP + Glycerate <-> NADPH + H+ + Hydroxypyruvate | cytosol | 1.1.1.79, 1.1.1.81 | 152331_._3_._peg_._108 or 152331_._3_._peg_._108 | -
rxn01011_c: D-Glycerate:NAD+ 2-oxidoreductase | NAD + Glycerate <-> NADH + H+ + Hydroxypyruvate | cytosol | 1.1.1.26, 1.1.1.29, 1.1.1.81 | 152331_._3_._peg_._108 or 152331_._3_._peg_._108 or 152331_._3_._peg_._108 | -
rxn01300_c: ATP:L-homoserine O-phosphotransferase | ATP + L-Homoserine <-> ADP + H+ + O-Phospho-L-homoserine | cytosol | 2.7.1.39 | 152331_._3_._peg_._2093 or 152331_._3_._peg_._264 | -
rxn01069_c: O-phospho-L-homoserine phosphate-lyase (adding water;L-threonine-forming) | H2O + O-Phospho-L-homoserine -> Phosphate + L-Threonine | cytosol | 4.2.3.1, 4.2.99.2 | 152331_._3_._peg_._2094 | -
rxn12191_c: rxn12191 | NADP + Choline <-> NADPH + H+ + Betaine aldehyde | cytosol | 1.1.1.-, 1.1.1.1 | 152331_._3_._peg_._174 or 152331_._3_._peg_._1799 or 152331_._3_._peg_._2477 or 152331_._3_._peg_._26 or 152331_._3_._peg_._902 | -
rxn10770_c: choline dehydrogenase | NAD + Choline <-> NADH + H+ + Betaine aldehyde | cytosol | 1.1.1.1 | 152331_._3_._peg_._174 or 152331_._3_._peg_._1799 or 152331_._3_._peg_._2477 or 152331_._3_._peg_._26 or 152331_._3_._peg_._902 | -
rxn00166_c: D-serine ammonia-lyase | D-Serine -> NH3 + Pyruvate | cytosol | 4.3.1.18 | 152331_._3_._peg_._2140 | -
rxn00270_c: S-Adenosyl-L-methionine:glycine N-methyltransferase | S-Adenosyl-homocysteine + H+ + Sarcosine -> S-Adenosyl-L-methionine + Glycine | cytosol | 2.1.1.156, 2.1.1.162, 2.1.1.20 | - | -
rxn00692_c: 5,10-Methylenetetrahydrofolate:glycine hydroxymethyltransferase | H2O + Glycine + 5-10-Methylenetetrahydrofolate <-> L-Serine + Tetrahydrofolate | cytosol | 2.1.2.1 | 152331_._3_._peg_._713 | -
rxn01964_c: L-serine hydro-lyase [adding 1-C-(indol-3-yl)glycerol 3-phosphate; L-tryptophan and glyceraldehyde-3-phosphate-forming] | L-Serine + Indoleglycerol phosphate -> H2O + L-Tryptophan + Glyceraldehyde3-phosphate | cytosol | 4.2.1.20 | 152331_._3_._peg_._2188 and 152331_._3_._peg_._2189 | -
rxn06600_c: S-aminomethyldihydrolipoylprotein:(6S)-tetrahydrofolate aminomethyltransferase (ammonia-forming) | Tetrahydrofolate + S-Aminomethyldihydrolipoylprotein -> NH3 + 5-10-Methylenetetrahydrofolate + Dihydrolipolprotein | cytosol | 2.1.2.10 | 152331_._3_._peg_._2266 | -

Genes: 152331_._3_._peg_._1405, 152331_._3_._peg_._2096, 152331_._3_._peg_._1827, 152331_._3_._peg_._825, 152331_._3_._peg_._826, 152331_._3_._peg_._713, 152331_._3_._peg_._2095, 152331_._3_._peg_._1397, 152331_._3_._peg_._108, 152331_._3_._peg_._2093, 152331_._3_._peg_._264, 152331_._3_._peg_._174, 152331_._3_._peg_._1799, 152331_._3_._peg_._2477, 152331_._3_._peg_._26, 152331_._3_._peg_._902, 152331_._3_._peg_._2094, 152331_._3_._peg_._141, 152331_._3_._peg_._1570, 152331_._3_._peg_._1993, 152331_._3_._peg_._232, 152331_._3_._peg_._2324, 152331_._3_._peg_._2478, 152331_._3_._peg_._387, 152331_._3_._peg_._2266, 152331_._3_._peg_._2140, 152331_._3_._peg_._2188, 152331_._3_._peg_._2189, 152331_._3_._peg_._142